# Metabolic pathways - Asaia bogorensis (part 4 of 7)
KEGG pathway abg01100
Organism: Asaia bogorensis (Prokaryotes > Bacteria > Alphaproteobacteria > Asaia)
The steps and any description are KEGG's general ones. This genome's genes are matched to them by orthology.

Citrate cycle (TCA cycle, Krebs cycle) (module M00009, partly present):
5. [Dihydrolipoyllysine-residue succinyltransferase] S-succinyldihydrolipoyllysine => Succinyl-CoA + Enzyme N6-(dihydrolipoyl)lysine. Succinyl-CoA + Enzyme N6-(dihydrolipoyl)lysine <=> CoA + [Dihydrolipoyllysine-residue succinyltransferase] S-succinyldihydrolipoyllysine (R02570, EC 2.3.1.61). Catalysed by 2-oxoglutarate dehydrogenase E2 component (dihydrolipoamide succinyltransferase): sucB (Asbog_00395).
6. Enzyme N6-(dihydrolipoyl)lysine <=> Enzyme N6-(lipoyl)lysine. Reaction R07618 (Asbog_00396, Asbog_01245), as in step 4 of module M00307.
7. Succinyl-CoA <=> Succinate. Reaction R00405 or R00432 or R00727 or R10343. No gene is listed for this step.
8. Succinate <=> Fumarate. Quinone + Succinate <=> Hydroquinone + Fumarate (R02164, EC 1.3.5.1). Catalysed by succinate dehydrogenase flavoprotein subunit: sdhA (Asbog_00369); succinate dehydrogenase iron-sulfur subunit: sdhB (Asbog_00368); succinate dehydrogenase cytochrome b subunit: Asbog_00371; succinate dehydrogenase membrane anchor subunit: Asbog_00370.
9. Fumarate <=> (S)-Malate. (S)-Malate <=> Fumarate + H2O (R01082, EC 4.2.1.2). Catalysed by fumarate hydratase, class II: fumC (Asbog_02103).
10. (S)-Malate <=> Oxaloacetate. (S)-Malate + Quinone <=> Oxaloacetate + Hydroquinone (R00361, EC 1.1.5.4). Catalysed by malate dehydrogenase (quinone): Asbog_01178.

Methionine biosynthesis, aspartate => homoserine => methionine (module M00017, partly present):
1. L-Aspartate <=> 4-Phospho-L-aspartate. Reaction R00480 (Asbog_01161), as in step 1 of module M00016.
2. 4-Phospho-L-aspartate <=> L-Aspartate 4-semialdehyde. Reaction R02291 (Asbog_00401), as in step 2 of module M00016.
3. L-Aspartate 4-semialdehyde <=> L-Homoserine. Reaction R01773 (Asbog_00122), as in step 3 of module M00018. Alternatively: Reaction R01775 (Asbog_00122), as in step 3 of module M00018.
4. L-Homoserine <=> O-Succinyl-L-homoserine. Succinyl-CoA + L-Homoserine <=> CoA + O-Succinyl-L-homoserine (R01777, EC 2.3.1.46). Catalysed by homoserine O-acetyltransferase/O-succinyltransferase: metX (Asbog_01287).
5. O-Succinyl-L-homoserine <=> L-Cystathionine. Reaction R03260. No gene is listed for this step.
6. From the product of step 3: L-Homoserine <=> O-Phospho-L-homoserine. Reaction R01771 (Asbog_00992), as in step 4 of module M00018.
7. O-Phospho-L-homoserine <=> L-Cystathionine. Reaction R13363. No gene is listed for this step.
8. L-Cystathionine <=> L-Homocysteine. L-Cystathionine + H2O <=> L-Homocysteine + Ammonia + Pyruvate (R01286, EC 4.4.1.13). Catalysed by cysteine-S-conjugate beta-lyase: Asbog_01127.
9. L-Homocysteine <=> L-Methionine. 5-Methyltetrahydrofolate + L-Homocysteine <=> Tetrahydrofolate + L-Methionine (R00946, EC 2.1.1.13). Catalysed by 5-methyltetrahydrofolate--homocysteine methyltransferase: metH (Asbog_00619). Alternatively: 5-Methyltetrahydropteroyltri-L-glutamate + L-Homocysteine <=> Tetrahydropteroyltri-L-glutamate + L-Methionine (R04405, EC 2.1.1.14). Catalysed by 5-methyltetrahydropteroyltriglutamate--homocysteine methyltransferase: Asbog_00113.

Riboflavin biosynthesis, plants and bacteria, GTP => riboflavin/FMN/FAD (module M00125, partly present):
1. GTP <=> 2,5-Diamino-6-(5-phospho-D-ribosylamino)pyrimidin-4(3H)-one. GTP + 4 H2O <=> Formate + 2,5-Diamino-6-(5-phospho-D-ribosylamino)pyrimidin-4(3H)-one + 2 Orthophosphate (R00425, EC 3.5.4.25). Catalysed by 3,4-dihydroxy 2-butanone 4-phosphate synthase / GTP cyclohydrolase II: ribB (Asbog_00466).
2. 2,5-Diamino-6-(5-phospho-D-ribosylamino)pyrimidin-4(3H)-one <=> 5-Amino-6-(5'-phosphoribosylamino)uracil. 2,5-Diamino-6-(5-phospho-D-ribosylamino)pyrimidin-4(3H)-one + H2O <=> 5-Amino-6-(5'-phosphoribosylamino)uracil + Ammonia (R03459, EC 3.5.4.26). Catalysed by diaminohydroxyphosphoribosylaminopyrimidine deaminase / 5-amino-6-(5-phosphoribosylamino)uracil reductase: ribD (Asbog_00464).
3. 5-Amino-6-(5'-phosphoribosylamino)uracil <=> 5-Amino-6-(5'-phospho-D-ribitylamino)uracil. 5-Amino-6-(5'-phospho-D-ribitylamino)uracil + NADP+ <=> 5-Amino-6-(5'-phosphoribosylamino)uracil + NADPH + H+ (R03458, EC 1.1.1.193). Catalysed by diaminohydroxyphosphoribosylaminopyrimidine deaminase / 5-amino-6-(5-phosphoribosylamino)uracil reductase: ribD.
4. 5-Amino-6-(5'-phospho-D-ribitylamino)uracil <=> 5-Amino-6-(1-D-ribitylamino)uracil. Reaction R07280. No gene is listed for this step.
5. New starting compound: D-Ribulose 5-phosphate <=> L-3,4-Dihydroxybutan-2-one 4-phosphate. D-Ribulose 5-phosphate <=> L-3,4-Dihydroxybutan-2-one 4-phosphate + Formate (R07281, EC 4.1.99.12). Catalysed by 3,4-dihydroxy 2-butanone 4-phosphate synthase / GTP cyclohydrolase II: ribB.
6. 5-Amino-6-(1-D-ribitylamino)uracil + L-3,4-Dihydroxybutan-2-one 4-phosphate <=> 6,7-Dimethyl-8-(D-ribityl)lumazine. 5-Amino-6-(1-D-ribitylamino)uracil + L-3,4-Dihydroxybutan-2-one 4-phosphate <=> 6,7-Dimethyl-8-(D-ribityl)lumazine + 2 H2O + Orthophosphate (R04457, EC 2.5.1.78). Catalysed by 6,7-dimethyl-8-ribityllumazine synthase: Asbog_00467.
7. 6,7-Dimethyl-8-(D-ribityl)lumazine <=> Riboflavin. 2 6,7-Dimethyl-8-(D-ribityl)lumazine <=> Riboflavin + 5-Amino-6-(1-D-ribitylamino)uracil (R00066, EC 2.5.1.9). Catalysed by riboflavin synthase: ribE (Asbog_00465).
8. Riboflavin <=> FMN. ATP + Riboflavin <=> ADP + FMN (R00549, EC 2.7.1.26). Catalysed by riboflavin kinase / FMN adenylyltransferase: ribF (Asbog_02511).
9. FMN <=> FAD. ATP + FMN <=> Diphosphate + FAD (R00161, EC 2.7.7.2). Catalysed by riboflavin kinase / FMN adenylyltransferase: ribF.

Heme biosynthesis, plants and bacteria, glutamate => heme (module M00121, partly present):
1. L-Glutamate <=> L-Glutamyl-tRNA(Glu). tRNA(Glu) + L-Glutamate + ATP <=> L-Glutamyl-tRNA(Glu) + Diphosphate + AMP (R05578, EC 6.1.1.17). Catalysed by glutamyl-tRNA synthetase: gltX (Asbog_00879), gltX (Asbog_02488).
2. L-Glutamyl-tRNA(Glu) <=> (S)-4-Amino-5-oxopentanoate. Reaction R04109. No gene is listed for this step.
3. (S)-4-Amino-5-oxopentanoate <=> 5-Aminolevulinate. Reaction R02272. No gene is listed for this step.
4. 5-Aminolevulinate <=> Porphobilinogen. 2 5-Aminolevulinate <=> Porphobilinogen + 2 H2O (R00036, EC 4.2.1.24). Catalysed by porphobilinogen synthase: Asbog_01590.
5. Porphobilinogen <=> Hydroxymethylbilane. 4 Porphobilinogen + H2O <=> Hydroxymethylbilane + 4 Ammonia (R00084, EC 2.5.1.61). Catalysed by hydroxymethylbilane synthase: hemC (Asbog_00133), hemC (Asbog_01798).
6. Hydroxymethylbilane <=> Uroporphyrinogen III. Hydroxymethylbilane <=> Uroporphyrinogen III + H2O (R03165, EC 4.2.1.75). Catalysed by uroporphyrinogen-III synthase: Asbog_01799.
7. Uroporphyrinogen III <=> Coproporphyrinogen III. Uroporphyrinogen III <=> Coproporphyrinogen III + 4 CO2 (R03197, EC 4.1.1.37). Catalysed by uroporphyrinogen decarboxylase: hemE (Asbog_02835).
8. Coproporphyrinogen III <=> Protoporphyrinogen IX. Coproporphyrinogen III + Oxygen <=> Protoporphyrinogen IX + 2 CO2 + 2 H2O (R03220, EC 1.3.3.3). Catalysed by coproporphyrinogen III oxidase: Asbog_01787.
9. Protoporphyrinogen IX <=> Protoporphyrin. Protoporphyrinogen IX + 3 Acceptor <=> Protoporphyrin + 3 Reduced acceptor (R12605, EC 1.3.99.-). Catalysed by protoporphyrinogen IX oxidase: Asbog_02837.
10. Protoporphyrin <=> Heme. Protoporphyrin + Fe2+ <=> Heme + 2 H+ (R00310, EC 4.98.1.1). Catalysed by protoporphyrin/coproporphyrin ferrochelatase: hemH (Asbog_00403).

C5 isoprenoid biosynthesis, non-mevalonate pathway (module M00096, partly present):
1. D-Glyceraldehyde 3-phosphate + Pyruvate <=> 1-Deoxy-D-xylulose 5-phosphate. Pyruvate + D-Glyceraldehyde 3-phosphate <=> 1-Deoxy-D-xylulose 5-phosphate + CO2 (R05636, EC 2.2.1.7). Catalysed by 1-deoxy-D-xylulose-5-phosphate synthase: dxs (Asbog_01632).
2. 1-Deoxy-D-xylulose 5-phosphate <=> 2-C-Methyl-D-erythritol 4-phosphate. 2-C-Methyl-D-erythritol 4-phosphate + NADP+ <=> 1-Deoxy-D-xylulose 5-phosphate + NADPH + H+ (R05688, EC 1.1.1.267). Catalysed by 1-deoxy-D-xylulose-5-phosphate reductoisomerase: Asbog_01887.
3. 2-C-Methyl-D-erythritol 4-phosphate <=> 4-(Cytidine 5'-diphospho)-2-C-methyl-D-erythritol. 2-C-Methyl-D-erythritol 4-phosphate + CTP <=> 4-(Cytidine 5'-diphospho)-2-C-methyl-D-erythritol + Diphosphate (R05633, EC 2.7.7.60). Catalysed by 2-C-methyl-D-erythritol 4-phosphate cytidylyltransferase / 2-C-methyl-D-erythritol 2,4-cyclodiphosphate synthase: ispDF (Asbog_01968).
4. 4-(Cytidine 5'-diphospho)-2-C-methyl-D-erythritol <=> 2-Phospho-4-(cytidine 5'-diphospho)-2-C-methyl-D-erythritol. 4-(Cytidine 5'-diphospho)-2-C-methyl-D-erythritol + ATP <=> 2-Phospho-4-(cytidine 5'-diphospho)-2-C-methyl-D-erythritol + ADP (R05634, EC 2.7.1.148). Catalysed by 4-diphosphocytidyl-2-C-methyl-D-erythritol kinase: ispE (Asbog_00218).
5. 2-Phospho-4-(cytidine 5'-diphospho)-2-C-methyl-D-erythritol <=> 2-C-Methyl-D-erythritol 2,4-cyclodiphosphate. 2-Phospho-4-(cytidine 5'-diphospho)-2-C-methyl-D-erythritol <=> 2-C-Methyl-D-erythritol 2,4-cyclodiphosphate + CMP (R05637, EC 4.6.1.12). Catalysed by 2-C-methyl-D-erythritol 4-phosphate cytidylyltransferase / 2-C-methyl-D-erythritol 2,4-cyclodiphosphate synthase: ispDF.
6. 2-C-Methyl-D-erythritol 2,4-cyclodiphosphate <=> 1-Hydroxy-2-methyl-2-butenyl 4-diphosphate. 2-C-Methyl-D-erythritol 2,4-cyclodiphosphate + 2 Reduced ferredoxin <=> 1-Hydroxy-2-methyl-2-butenyl 4-diphosphate + H2O + 2 Oxidized ferredoxin (R08689, EC 1.17.7.1). Catalysed by (E)-4-hydroxy-3-methylbut-2-enyl-diphosphate synthase: ispG (Asbog_01164). Alternatively: 1-Hydroxy-2-methyl-2-butenyl 4-diphosphate + H2O + Oxidized flavodoxin <=> 2-C-Methyl-D-erythritol 2,4-cyclodiphosphate + Reduced flavodoxin (R10859, EC 1.17.7.3). Catalysed by (E)-4-hydroxy-3-methylbut-2-enyl-diphosphate synthase: ispG.
7. 1-Hydroxy-2-methyl-2-butenyl 4-diphosphate <=> Isopentenyl diphosphate. 1-Hydroxy-2-methyl-2-butenyl 4-diphosphate + 2 Reduced ferredoxin + 2 H+ <=> Isopentenyl diphosphate + 2 Oxidized ferredoxin + H2O (R05884, EC 1.17.7.4). Catalysed by 4-hydroxy-3-methylbut-2-en-1-yl diphosphate reductase: Asbog_00991.
8. Isopentenyl diphosphate <=> Dimethylallyl diphosphate. Reaction R01123. No gene is listed for this step.

De novo pyrimidine biosynthesis, glutamine (+ PRPP) => UMP (module M00051, partly present):
1. L-Glutamine <=> Carbamoyl phosphate. 2 ATP + L-Glutamine + HCO3- + H2O <=> 2 ADP + Orthophosphate + L-Glutamate + Carbamoyl phosphate (R00575, EC 6.3.5.5). Catalysed by carbamoyl-phosphate synthase large subunit: carB (Asbog_02017); carbamoyl-phosphate synthase small subunit: Asbog_02016.
2. Carbamoyl phosphate <=> N-Carbamoyl-L-aspartate. Carbamoyl phosphate + L-Aspartate <=> Orthophosphate + N-Carbamoyl-L-aspartate (R01397, EC 2.1.3.2). Catalysed by aspartate carbamoyltransferase catalytic subunit: pyrB (Asbog_02489).
3. N-Carbamoyl-L-aspartate <=> (S)-Dihydroorotate. (S)-Dihydroorotate + H2O <=> N-Carbamoyl-L-aspartate (R01993, EC 3.5.2.3). Catalysed by dihydroorotase: Asbog_01696, Asbog_02490.
4. (S)-Dihydroorotate <=> Orotate. (S)-Dihydroorotate + Quinone <=> Orotate + Hydroquinone (R01868, EC 1.3.5.2). Catalysed by dihydroorotate dehydrogenase: Asbog_01374.
5. Orotate + 5-Phospho-alpha-D-ribose 1-diphosphate <=> Orotidine 5'-phosphate. Orotidine 5'-phosphate + Diphosphate <=> Orotate + 5-Phospho-alpha-D-ribose 1-diphosphate (R01870, EC 2.4.2.10). Catalysed by orotate phosphoribosyltransferase: pyrE (Asbog_01664).
6. Orotidine 5'-phosphate <=> UMP. Orotidine 5'-phosphate <=> UMP + CO2 (R00965, EC 4.1.1.23). Catalysed by orotidine-5'-phosphate decarboxylase: Asbog_02620.

Thiamine biosynthesis, prokaryotes, AIR (+ DXP/glycine) => TMP/TPP (module M00895, partly present):
1. Sulfur-carrier protein <=> Adenylyl-[sulfur-carrier protein]. Reaction R07459. No gene is listed for this step.
2. Adenylyl-[sulfur-carrier protein] <=> Thiocarboxy-[sulfur-carrier protein]. Reaction R07461. No gene is listed for this step.
3. New starting compound: Glycine <=> Iminoglycine. Glycine + Oxygen <=> Iminoglycine + Hydrogen peroxide (R07463, EC 1.4.3.19). Catalysed by glycine oxidase: thiO (Asbog_01318).
4. 1-Deoxy-D-xylulose 5-phosphate + Iminoglycine + Thiocarboxy-[sulfur-carrier protein] <=> 2-[(2R,5Z)-2-Carboxy-4-methylthiazol-5(2H)-ylidene]ethyl phosphate. 1-Deoxy-D-xylulose 5-phosphate + Iminoglycine + Thiocarboxy-[sulfur-carrier protein] <=> 2-[(2R,5Z)-2-Carboxy-4-methylthiazol-5(2H)-ylidene]ethyl phosphate + Sulfur-carrier protein + 2 H2O (R10247, EC 2.8.1.10). Catalysed by thiazole synthase: thiG (Asbog_01320).
5. 2-[(2R,5Z)-2-Carboxy-4-methylthiazol-5(2H)-ylidene]ethyl phosphate <=> 2-(2-Carboxy-4-methylthiazol-5-yl)ethyl phosphate. Reaction R09977. No gene is listed for this step.
6. New starting compound: Aminoimidazole ribotide <=> 4-Amino-2-methyl-5-(phosphooxymethyl)pyrimidine. Aminoimidazole ribotide + S-Adenosyl-L-methionine <=> 4-Amino-2-methyl-5-(phosphooxymethyl)pyrimidine + 5'-Deoxyadenosine + L-Methionine + Formate + CO (R03472, EC 4.1.99.17). Catalysed by phosphomethylpyrimidine synthase: thiC (Asbog_01372).
7. 4-Amino-2-methyl-5-(phosphooxymethyl)pyrimidine <=> 4-Amino-5-hydroxymethyl-2-methylpyrimidine diphosphate. ATP + 4-Amino-2-methyl-5-(phosphooxymethyl)pyrimidine <=> ADP + 4-Amino-5-hydroxymethyl-2-methylpyrimidine diphosphate (R04509, EC 2.7.4.7). Catalysed by hydroxymethylpyrimidine/phosphomethylpyrimidine kinase: Asbog_01940.
8. 4-Amino-5-hydroxymethyl-2-methylpyrimidine diphosphate + 2-(2-Carboxy-4-methylthiazol-5-yl)ethyl phosphate <=> Thiamin monophosphate. 4-Amino-5-hydroxymethyl-2-methylpyrimidine diphosphate + 2-(2-Carboxy-4-methylthiazol-5-yl)ethyl phosphate <=> Thiamin monophosphate + Diphosphate + CO2 (R10712, EC 2.5.1.3). Catalysed by thiamine-phosphate pyrophosphorylase: thiE (Asbog_01321), Asbog_02575.
9. Thiamin monophosphate <=> Thiamin diphosphate. ATP + Thiamin monophosphate <=> ADP + Thiamin diphosphate (R00617, EC 2.7.4.16). Catalysed by thiamine-monophosphate kinase: thiL (Asbog_01256).

Ubiquinone biosynthesis, prokaryotes, chorismate (+ polyprenyl-PP) => ubiquinol (module M00117, partly present):
1. Chorismate <=> 4-Hydroxybenzoate. Reaction R01302. No gene is listed for this step.
2. 4-Hydroxybenzoate + all-trans-Polyprenyl diphosphate <=> 4-Hydroxy-3-polyprenylbenzoate. all-trans-Polyprenyl diphosphate + 4-Hydroxybenzoate <=> 4-Hydroxy-3-polyprenylbenzoate + Diphosphate (R05000, EC 2.5.1.39). Catalysed by 4-hydroxybenzoate polyprenyltransferase: ubiA (Asbog_01685).
3. 4-Hydroxy-3-polyprenylbenzoate <=> 2-Polyprenylphenol. Reaction R04985. No gene is listed for this step.
4. 2-Polyprenylphenol <=> 2-Polyprenyl-6-hydroxyphenol. Reaction R08768. No gene is listed for this step.
5. 2-Polyprenyl-6-hydroxyphenol <=> 2-Polyprenyl-6-methoxyphenol. 2-Polyprenyl-6-hydroxyphenol + S-Adenosyl-L-methionine <=> 2-Polyprenyl-6-methoxyphenol + S-Adenosyl-L-homocysteine (R08769, EC 2.1.1.222). Catalysed by 2-polyprenyl-6-hydroxyphenyl methylase / 3-demethylubiquinone-9 3-methyltransferase: ubiG (Asbog_01160).
6. 2-Polyprenyl-6-methoxyphenol <=> 2-Methoxy-6-all-trans-polyprenyl-1,4-benzoquinol. 2-Polyprenyl-6-methoxyphenol + Oxygen <=> 2-Methoxy-6-all-trans-polyprenyl-1,4-benzoquinol + H2O (R12658, EC 1.14.13.-). Catalysed by 2-octaprenyl-6-methoxyphenol hydroxylase: Asbog_00473.
7. 2-Methoxy-6-all-trans-polyprenyl-1,4-benzoquinol <=> 5-Methoxy-2-methyl-3-(all-trans-polyprenyl)benzene-1,4-diol. S-Adenosyl-L-methionine + 2-Methoxy-6-all-trans-polyprenyl-1,4-benzoquinol <=> S-Adenosyl-L-homocysteine + 5-Methoxy-2-methyl-3-(all-trans-polyprenyl)benzene-1,4-diol (R09737, EC 2.1.1.201). Catalysed by demethylmenaquinone methyltransferase / 2-methoxy-6-polyprenyl-1,4-benzoquinol methylase: Asbog_01209.
8. 5-Methoxy-2-methyl-3-(all-trans-polyprenyl)benzene-1,4-diol <=> 3-Demethylubiquinol. Reaction R12067. No gene is listed for this step.
9. 3-Demethylubiquinol <=> Ubiquinol. S-Adenosyl-L-methionine + 3-Demethylubiquinol <=> S-Adenosyl-L-homocysteine + Ubiquinol (R12657, EC 2.1.1.64). Catalysed by 2-polyprenyl-6-hydroxyphenyl methylase / 3-demethylubiquinone-9 3-methyltransferase: ubiG.

Pyridoxal phosphate biosynthesis, erythrose-4P => pyridoxal-P (module M00124, partly present):
1. D-Erythrose 4-phosphate <=> 4-Phospho-D-erythronate. Reaction R01825. No gene is listed for this step.
2. 4-Phospho-D-erythronate <=> 2-Oxo-3-hydroxy-4-phosphobutanoate. Reaction R04210. No gene is listed for this step.
3. 2-Oxo-3-hydroxy-4-phosphobutanoate <=> O-Phospho-4-hydroxy-L-threonine. O-Phospho-4-hydroxy-L-threonine + 2-Oxoglutarate <=> 2-Oxo-3-hydroxy-4-phosphobutanoate + L-Glutamate (R05085, EC 2.6.1.52). Catalysed by phosphoserine aminotransferase: Asbog_00604.
4. O-Phospho-4-hydroxy-L-threonine <=> 2-Amino-3-oxo-4-phosphonooxybutyrate. O-Phospho-4-hydroxy-L-threonine + NAD+ <=> 2-Amino-3-oxo-4-phosphonooxybutyrate + NADH + H+ (R05681, EC 1.1.1.262). Catalysed by 4-hydroxythreonine-4-phosphate dehydrogenase: pdxA (Asbog_02614).
5. 2-Amino-3-oxo-4-phosphonooxybutyrate <=> 3-Amino-2-oxopropyl phosphate. 2-Amino-3-oxo-4-phosphonooxybutyrate <=> 3-Amino-2-oxopropyl phosphate + CO2 (R07406, EC 1.1.1.262). Catalysed by 4-hydroxythreonine-4-phosphate dehydrogenase: pdxA.
6. 3-Amino-2-oxopropyl phosphate <=> Pyridoxine phosphate. 3-Amino-2-oxopropyl phosphate + 1-Deoxy-D-xylulose 5-phosphate <=> Pyridoxine phosphate + Orthophosphate + 2 H2O (R05838, EC 2.6.99.2). Catalysed by pyridoxine 5-phosphate synthase: pdxJ (Asbog_02613).
7. Pyridoxine phosphate <=> Pyridoxal phosphate. Pyridoxine phosphate + Oxygen <=> Hydrogen peroxide + Pyridoxal phosphate (R00278, EC 1.4.3.5). Catalysed by pyridoxamine 5'-phosphate oxidase: pdxH (Asbog_01674).

Purine degradation, xanthine => urea (module M00546, partly present):
1. Xanthine <=> Urate. Reaction R02103 (xdhA, xdhB), as in step 7 of module M00958.
2. Urate <=> 5-Hydroxyisourate. Urate + NADH + H+ + Oxygen <=> 5-Hydroxyisourate + NAD+ + H2O (R09514, EC 1.14.13.113). Catalysed by FAD-dependent urate hydroxylase: Asbog_01727.
3. 5-Hydroxyisourate <=> 5-Hydroxy-2-oxo-4-ureido-2,5-dihydro-1H-imidazole-5-carboxylate. 5-Hydroxyisourate + H2O <=> 5-Hydroxy-2-oxo-4-ureido-2,5-dihydro-1H-imidazole-5-carboxylate (R06601, EC 3.5.2.17). Catalysed by 5-hydroxyisourate hydrolase: Asbog_01721.
4. 5-Hydroxy-2-oxo-4-ureido-2,5-dihydro-1H-imidazole-5-carboxylate <=> (S)-Allantoin. 5-Hydroxy-2-oxo-4-ureido-2,5-dihydro-1H-imidazole-5-carboxylate <=> (S)-Allantoin + CO2 (R06604, EC 4.1.1.97). Catalysed by 2-oxo-4-hydroxy-4-carboxy-5-ureidoimidazoline decarboxylase: Asbog_01722.
5. (S)-Allantoin <=> Allantoate. (S)-Allantoin + H2O <=> Allantoate (R02425, EC 3.5.2.5). Catalysed by allantoinase: Asbog_01723.
6. Allantoate <=> Urea. Reaction R02422. No gene is listed for this step.

Trehalose biosynthesis, D-glucose-1P => trehalose (module M00565, partly present):
1. D-Glucose 1-phosphate <=> ADP-glucose. Reaction R00948. No gene is listed for this step.
2. ADP-glucose <=> Amylose. ADP-glucose + Amylose <=> ADP + Amylose (R02421, EC 2.4.1.21). Catalysed by starch synthase: glgA (Asbog_02199).
3. Amylose <=> Starch (R02110, EC 2.4.1.18). Catalysed by 1,4-alpha-glucan branching enzyme: Asbog_02200.
4. Starch <=> Maltodextrin. Starch + n H2O <=> (n+1) Maltodextrin (R11261, EC 3.2.1.68). Catalysed by isoamylase: glgX (Asbog_02198).
5. Maltodextrin <=> 1-alpha-D-[(1->4)-alpha-D-Glucosyl](n-1)-alpha-D-glucopyranoside (R01824, EC 5.4.99.15). Catalysed by (1->4)-alpha-D-glucan 1-alpha-D-glucosylmutase: treY (Asbog_02202).
6. 1-alpha-D-[(1->4)-alpha-D-Glucosyl](n-1)-alpha-D-glucopyranoside <=> alpha,alpha-Trehalose. 1-alpha-D-[(1->4)-alpha-D-Glucosyl](n-1)-alpha-D-glucopyranoside + H2O <=> alpha,alpha-Trehalose + Maltodextrin (R11256, EC 3.2.1.141). Catalysed by maltooligosyltrehalose trehalohydrolase: treZ (Asbog_02201).

Assimilatory sulfate reduction, sulfate => H2S (module M00176, partly present):
1. Sulfate <=> Adenylyl sulfate. ATP + Sulfate <=> Diphosphate + Adenylyl sulfate (R00529, EC 2.7.7.4). Catalysed by bifunctional enzyme CysN/CysC: apsK (Asbog_02141); sulfate adenylyltransferase subunit 2: Asbog_02142.
2. Adenylyl sulfate <=> 3'-Phosphoadenylyl sulfate. ATP + Adenylyl sulfate <=> ADP + 3'-Phosphoadenylyl sulfate (R00509, EC 2.7.1.25). Catalysed by bifunctional enzyme CysN/CysC: apsK.
3. 3'-Phosphoadenylyl sulfate <=> Sulfite. Thioredoxin + 3'-Phosphoadenylyl sulfate <=> Thioredoxin disulfide + Sulfite + Adenosine 3',5'-bisphosphate (R02021, EC 1.8.4.8). Catalysed by phosphoadenosine phosphosulfate reductase: cysH (Asbog_02143).
4. Sulfite <=> Hydrogen sulfide. Hydrogen sulfide + 3 NADP+ + 3 H2O <=> Sulfite + 3 NADPH + 3 H+ (R00858, EC 1.8.1.2). Catalysed by sulfite reductase (NADPH) hemoprotein beta-component: Asbog_01264.

Phenylalanine biosynthesis, chorismate => phenylpyruvate => phenylalanine (module M00024, partly present):
1. Chorismate <=> Prephenate (R01715, EC 5.4.99.5). Catalysed by chorismate mutase: Asbog_01660.
2. Prephenate <=> Phenylpyruvate. Prephenate <=> Phenylpyruvate + H2O + CO2 (R01373, EC 4.2.1.51). Catalysed by prephenate dehydratase: Asbog_01132.
3. Phenylpyruvate <=> L-Phenylalanine. L-Phenylalanine + 2-Oxoglutarate <=> Phenylpyruvate + L-Glutamate (R00694, EC 2.6.1.1, 2.6.1.9). Catalysed by aspartate aminotransferase: Asbog_00979, Asbog_00980; histidinol-phosphate aminotransferase: hisC, Asbog_02598.

CMP-KDO biosynthesis, ribulose-5P => CMP-KDO (module M00063, partly present):
1. D-Ribulose 5-phosphate <=> D-Arabinose 5-phosphate. D-Arabinose 5-phosphate <=> D-Ribulose 5-phosphate (R01530, EC 5.3.1.13). Catalysed by arabinose-5-phosphate isomerase: Asbog_01857.
2. D-Arabinose 5-phosphate <=> 3-Deoxy-D-manno-octulosonate 8-phosphate. 3-Deoxy-D-manno-octulosonate 8-phosphate + Orthophosphate <=> Phosphoenolpyruvate + D-Arabinose 5-phosphate + H2O (R03254, EC 2.5.1.55). Catalysed by 2-dehydro-3-deoxyphosphooctonate aldolase (KDO 8-P synthase): Asbog_01233.
3. 3-Deoxy-D-manno-octulosonate 8-phosphate <=> 3-Deoxy-D-manno-octulosonate. Reaction R03350. No gene is listed for this step.
4. 3-Deoxy-D-manno-octulosonate <=> CMP-3-deoxy-D-manno-octulosonate. CTP + 3-Deoxy-D-manno-octulosonate <=> Diphosphate + CMP-3-deoxy-D-manno-octulosonate (R03351, EC 2.7.7.38). Catalysed by 3-deoxy-manno-octulosonate cytidylyltransferase (CMP-KDO synthetase): kdsB (Asbog_01131).

ADP-LDmanHep biosynthesis, sedoheptulose-7P => ADP-LDmanHep (module M00064, partly present):
1. Sedoheptulose 7-phosphate <=> D-glycero-beta-D-manno-Heptose 7-phosphate. Reaction R05645. No gene is listed for this step.
2. D-glycero-beta-D-manno-Heptose 7-phosphate <=> D-glycero-beta-D-manno-Heptose 1,7-bisphosphate. ATP + D-glycero-beta-D-manno-Heptose 7-phosphate <=> ADP + D-glycero-beta-D-manno-Heptose 1,7-bisphosphate (R05646, EC 2.7.1.167). Catalysed by D-beta-D-heptose 7-phosphate kinase / D-beta-D-heptose 1-phosphate adenosyltransferase: Asbog_02709.
3. D-glycero-beta-D-manno-Heptose 1,7-bisphosphate <=> D-glycero-beta-D-manno-Heptose 1-phosphate. Reaction R05647. No gene is listed for this step.
4. D-glycero-beta-D-manno-Heptose 1-phosphate <=> ADP-D-glycero-beta-D-manno-heptose. ATP + D-glycero-beta-D-manno-Heptose 1-phosphate <=> Diphosphate + ADP-D-glycero-beta-D-manno-heptose (R05644, EC 2.7.7.70). Catalysed by D-beta-D-heptose 7-phosphate kinase / D-beta-D-heptose 1-phosphate adenosyltransferase: Asbog_02709.
5. ADP-D-glycero-beta-D-manno-heptose <=> ADP-L-glycero-beta-D-manno-heptose (R05176, EC 5.1.3.20). Catalysed by ADP-L-glycero-D-manno-heptose 6-epimerase: Asbog_02737.

C1-unit interconversion, prokaryotes (module M00140, partly present):
1. Tetrahydrofolate <=> 5,10-Methylenetetrahydrofolate. 5,10-Methylenetetrahydrofolate + Glycine + H2O <=> Tetrahydrofolate + L-Serine (R00945, EC 2.1.2.1). Catalysed by glycine hydroxymethyltransferase: glyA (Asbog_01588).
2. 5,10-Methylenetetrahydrofolate <=> 5,10-Methenyltetrahydrofolate. 5,10-Methylenetetrahydrofolate + NADP+ <=> 5,10-Methenyltetrahydrofolate + NADPH (R01220, EC 1.5.1.5). Catalysed by methylenetetrahydrofolate dehydrogenase (NADP+) / methenyltetrahydrofolate cyclohydrolase: Asbog_00422.
3. 5,10-Methenyltetrahydrofolate <=> 10-Formyltetrahydrofolate. 5,10-Methenyltetrahydrofolate + H2O <=> 10-Formyltetrahydrofolate + H+ (R01655, EC 3.5.4.9). Catalysed by methylenetetrahydrofolate dehydrogenase (NADP+) / methenyltetrahydrofolate cyclohydrolase: Asbog_00422.
4. 10-Formyltetrahydrofolate <=> Tetrahydrofolate. Reaction R00943. No gene is listed for this step.

Pantothenate biosynthesis, valine/L-aspartate => pantothenate (module M00119, partly present):
1. L-Valine <=> 3-Methyl-2-oxobutanoic acid. Reaction R01214 (Asbog_00291), as in step 5 of module M00019.
2. 3-Methyl-2-oxobutanoic acid <=> 2-Dehydropantoate. 5,10-Methylenetetrahydrofolate + 3-Methyl-2-oxobutanoic acid + H2O <=> Tetrahydrofolate + 2-Dehydropantoate (R01226, EC 2.1.2.11). Catalysed by 3-methyl-2-oxobutanoate hydroxymethyltransferase: panB (Asbog_00290).
3. 2-Dehydropantoate <=> (R)-Pantoate. Reaction R02472. No gene is listed for this step.
4. New starting compound: L-Aspartate <=> beta-Alanine. Reaction R00489. No gene is listed for this step.
5. (R)-Pantoate + beta-Alanine <=> Pantothenate. ATP + (R)-Pantoate + beta-Alanine <=> AMP + Diphosphate + Pantothenate (R02473, EC 6.3.2.1). Catalysed by pantoate--beta-alanine ligase: panC (Asbog_00289).

Isoleucine biosynthesis, pyruvate => 2-oxobutanoate (module M00535, partly present):
1. Pyruvate <=> (R)-2-Methylmalate. Reaction R07399. No gene is listed for this step.
2. (R)-2-Methylmalate <=> 2-Methylmaleate. (R)-2-Methylmalate <=> 2-Methylmaleate + H2O (R03896, EC 4.2.1.35). Catalysed by 3-isopropylmalate/(R)-2-methylmalate dehydratase large subunit: leuC; 3-isopropylmalate/(R)-2-methylmalate dehydratase small subunit: leuD.
3. 2-Methylmaleate <=> D-erythro-3-Methylmalate. 2-Methylmaleate + H2O <=> D-erythro-3-Methylmalate (R03898, EC 4.2.1.35). Catalysed by 3-isopropylmalate/(R)-2-methylmalate dehydratase large subunit: leuC; 3-isopropylmalate/(R)-2-methylmalate dehydratase small subunit: leuD.
4. D-erythro-3-Methylmalate <=> 2-Oxobutanoate. 2-Oxobutanoate + CO2 + NADH + H+ <=> D-erythro-3-Methylmalate + NAD+ (R00994, EC 1.1.1.85). Catalysed by 3-isopropylmalate dehydrogenase: leuB.

Thiamine salvage pathway, HMP/HET => TMP (module M00899, partly present):
1. 5-(2-Hydroxyethyl)-4-methylthiazole <=> 4-Methyl-5-(2-phosphooxyethyl)thiazole. Reaction R04448. No gene is listed for this step.
2. New starting compound: 4-Amino-5-hydroxymethyl-2-methylpyrimidine <=> 4-Amino-2-methyl-5-(phosphooxymethyl)pyrimidine. ATP + 4-Amino-5-hydroxymethyl-2-methylpyrimidine <=> ADP + 4-Amino-2-methyl-5-(phosphooxymethyl)pyrimidine (R03471, EC 2.7.1.49). Catalysed by hydroxymethylpyrimidine/phosphomethylpyrimidine kinase: Asbog_01940.
3. 4-Amino-2-methyl-5-(phosphooxymethyl)pyrimidine <=> 4-Amino-5-hydroxymethyl-2-methylpyrimidine diphosphate. Reaction R04509 (Asbog_01940), as in step 7 of module M00895.
4. 4-Amino-5-hydroxymethyl-2-methylpyrimidine diphosphate + 4-Methyl-5-(2-phosphooxyethyl)thiazole <=> Thiamin monophosphate. 4-Amino-5-hydroxymethyl-2-methylpyrimidine diphosphate + 4-Methyl-5-(2-phosphooxyethyl)thiazole <=> Diphosphate + Thiamin monophosphate (R03223, EC 2.5.1.3). Catalysed by thiamine-phosphate pyrophosphorylase: thiE, Asbog_02575.

C10-C20 isoprenoid biosynthesis, bacteria (module M00364, partly present):
1. Dimethylallyl diphosphate + Isopentenyl diphosphate <=> Geranyl diphosphate. Dimethylallyl diphosphate + Isopentenyl diphosphate <=> Diphosphate + Geranyl diphosphate (R01658, EC 2.5.1.1). Catalysed by farnesyl diphosphate synthase: Asbog_01631.
2. Geranyl diphosphate + Isopentenyl diphosphate <=> trans,trans-Farnesyl diphosphate. Geranyl diphosphate + Isopentenyl diphosphate <=> Diphosphate + trans,trans-Farnesyl diphosphate (R02003, EC 2.5.1.10). Catalysed by farnesyl diphosphate synthase: Asbog_01631.
3. trans,trans-Farnesyl diphosphate + Isopentenyl diphosphate <=> Geranylgeranyl diphosphate. Reaction R02061. No gene is listed for this step.

Galactose degradation, Leloir pathway, galactose => alpha-D-glucose-1P (module M00632, partly present):
1. D-Galactose <=> alpha-D-Galactose (R10619, EC 5.1.3.3). Catalysed by aldose 1-epimerase: Asbog_00439, Asbog_00637, Asbog_01824.
2. alpha-D-Galactose <=> alpha-D-Galactose 1-phosphate. Reaction R01092. No gene is listed for this step.
3. alpha-D-Galactose 1-phosphate + UDP-glucose <=> UDP-alpha-D-galactose + D-Glucose 1-phosphate. Reaction R00955. No gene is listed for this step.
4. UDP-alpha-D-galactose <=> UDP-glucose. UDP-glucose <=> UDP-alpha-D-galactose (R00291, EC 5.1.3.2). Catalysed by UDP-glucose 4-epimerase: galE (Asbog_00100).
